One subsystem of SRR9205708.asm1 (Gibbons-Lab/2021_microbiome_course_data), a genome-scale metabolic model of an organism or community that the file does not name: 4 reactions and 6 genes.
The model file names no subsystems; reactions are grouped by the subsystem or pathway that their identifiers have in BiGG, VMH, KEGG or MetaCyc, so a group may be only a fragment of its pathway.

- Decanoyl CoA + NAD+ <-> Trans-Dec-2-enoyl-CoA + H+ + NADH in the cytosol. Acyl CoA dehydrogenase  decanoyl CoA (EC 1.3.99.3), encoded by k141_19_31.
- Dodecanoyl CoA n C120CoA + NAD+ <-> H+ + NADH + Trans Dodec 2 enoyl CoA in the cytosol. Acyl CoA dehydrogenase  dodecanoyl CoA, encoded by k141_19_31.
- NAD+ + Palmitoyl-CoA (n-C16:0CoA) <-> H+ + Trans-Hexadec-2-enoyl-CoA + NADH in the cytosol. Acyl-CoA dehydrogenase (hexadecanoyl-CoA), encoded by k141_19_31.
- Acetyl-CoA + 17 H+ + 6 Malonyl CoA + 12 NADPH -> 6 CO2 + 7 CoA + 5 H2O + 12 NADP+ + Tetradecanoate (n-C14:0) in the cytosol. B-ketoacyl synthetase (n-C14:0) (EC 2.3.1.41), encoded by (k141_119_11 and k141_148_12 and k141_20_3 and k141_87_20) or (k141_119_11 and k141_148_12 and k141_20_3 and k141_21_13 and k141_87_20).

Genes: k141_19_31, k141_119_11, k141_148_12, k141_20_3, k141_87_20, k141_21_13

Subsystem: Lipids